Burkholderiales bacterium 1_1_47 (cgj-tang/MAMBO_MCMC_run): Ubiquinone and other terpenoid-quinone biosynthesis
Organism: Burkholderiales bacterium
3 reactions and 3 genes.
The model file names no subsystems; reactions are grouped by the subsystem or pathway that their identifiers have in BiGG, VMH, KEGG or MetaCyc, so a group may be only a fragment of its pathway.

- 2-Demethylmenaquinone 8 + S-Adenosyl-L-methionine ⇌ S-Adenosyl-L-homocysteine + H+ + Menaquinone 8 in the cytosol. S-adenosylmethione:2-demthylmenaquinone methyltransferase (menaquinone 8), encoded by 0000000.0.peg.291 or 0000000.0.peg.311.
- S-Adenosyl-L-methionine + Demethylphylloquinone ⇌ S-Adenosyl-L-homocysteine + H+ + phylloquinone in the cytosol. 2-heptaprenyl-1,4-naphthoquinone methyltransferase (EC 2.1.1.163) (EC 2.1.1.-), encoded by 0000000.0.peg.291 or 0000000.0.peg.311.
- 1,4-Dihydroxy-2-naphthoate + Phytyl diphosphate ⇌ CO2 + Demethylphylloquinone + H+ + Diphosphate in the cytosol. 1,4-dihydroxy-2-naphthoate octaprenyltransferase (EC 2.5.1.74), encoded by 0000000.0.peg.252.

Genes: 0000000.0.peg.291, 0000000.0.peg.311, 0000000.0.peg.252